Dickeya_0 (cgj-tang/MAMBO_MCMC_run): Geraniol degradation
Organism: Dickeya parazeae Ech586
4 reactions and 3 genes.
The model file names no subsystems; reactions are grouped by the subsystem or pathway that their identifiers have in BiGG, VMH, KEGG or MetaCyc, so a group may be only a fragment of its pathway.

- H2O + NAD + Geranial <=> NADH + 2 H+ + Geranic acid in the cytosol_0. rxn07875 (EC 1.2.1.-, 1.2.1.86), encoded by fig|590409.4.peg.3885.
- H2O + NAD + (R)-(+)-Citronellal <=> NADH + 2 H+ + Citronellate in the cytosol_0. rxn07876 (EC 1.2.1.-), encoded by fig|590409.4.peg.3885.
- H2O + NAD + (S)-(-)-Citronellal <=> NADH + 2 H+ + Citronellate in the cytosol_0. rxn07885 (EC 1.2.1.-), encoded by fig|590409.4.peg.3885.
- NAD + 3-Hydroxy-5-methylhex-4-enoyl-CoA <=> NADH + H+ + 5-Methyl-3-oxo-4-hexenoyl-CoA in the cytosol_0. 3-hydroxy-5-methylhex-4-enoyl-CoA:NAD+ oxidoreductase (EC 1.1.1.35), encoded by (fig|590409.4.peg.203) or (fig|590409.4.peg.2814).